One subsystem of Lahtvee2016 - Automatically generated model for S. cerevisiae - etoh60_2 (BioModels MODEL1511100007), a genome-scale metabolic model of Saccharomyces cerevisiae: 3 reactions.

reaction | equation | compartment | EC | gene rule | PMID
Riboflavin kinase | ATP + riboflavin -> ADP + FMN | cytosol | 2.7.1.26 | - | -
Acid phosphatase PHO11 | FMN + H2O -> riboflavin + phosphate | cytosol | 3.1.3.2 | - | -
FAD synthetase | ATP + FMN -> diphosphate + FAD | cytosol | 2.7.7.2 | - | -

Subsystem: Riboflavin metabolism